Pyruvate metabolism in Streptococcus pyogenes M1 GAS SF370
Subsystem of EMBL GEMs Streptococcus pyogenes M1 GAS SF370, a genome-scale metabolic model of Streptococcus pyogenes M1 GAS SF370. It holds 9 reactions and 10 genes.
The model file names no subsystems; reactions are grouped by the subsystem or pathway that their identifiers have in BiGG, VMH, KEGG or MetaCyc, so a group may be only a fragment of its pathway.

reaction | equation | compartment | EC | gene rule | PMID
Acetate kinase | Acetate + ATP <=> Acetyl phosphate + ADP | cytosol | 2.7.2.15 | NP_268506.1 | -
Phosphotransacetylase | Acetyl-CoA + Phosphate <=> Acetyl phosphate + CoA | cytosol | 2.3.1.8 | NP_269282.1 | -
Lactate racemase | L-Lactate <=> D-Lactate | cytosol | 5.1.2.1 | - | -
D-lactate dehydrogenase | D-Lactate + NAD+ <=> H+ + NADH + Pyruvate | cytosol | 1.1.1.28 | NP_269316.1 | -
Pyruvate formate lyase | CoA + Pyruvate => Acetyl-CoA + Formate | cytosol | 2.3.1.54 | NP_269846.1 or (NP_269993.1 and NP_269999.1) | -
D-Lactaldehyde NAD+ oxidoreductase (glutathione-formylating) | Reduced glutathione + D-Lactaldehyde + NAD+ <=> H+ + (R)-S-Lactoylglutathione + NADH | cytosol | - | NP_269267.1 | -
Oxaloacetate decarboxylase | H+ + Oxaloacetate => CO2 + Pyruvate | cytosol | 4.1.1.3 | NP_269320.1 or (NP_269320.1 and NP_269323.1) | -
Alcohol dehydrogenase  reverse rxn  acetaldehyde   ethanol | Acetaldehyde + H+ + NADH => Ethanol + NAD+ | cytosol | 1.1.1.71 | NP_268457.1 | -
Alcohol dehydrogenase (ethanol) | Ethanol + NAD+ <=> Acetaldehyde + H+ + NADH | cytosol | 1.1.1.71 | NP_268457.1 | -

Genes: NP_268506.1, NP_268457.1, NP_269267.1, NP_269316.1, NP_269320.1, NP_269323.1, NP_269846.1, NP_269993.1, NP_269999.1, NP_269282.1